Pathway: Biosynthesis of secondary metabolites - Cryobacterium arcticum (part 2 of 2)
KEGG pathway cart01110
Organism: Cryobacterium arcticum (Prokaryotes > Bacteria > Actinomycetota > Cryobacterium)
Derived from the reference map by orthology, which does not show that the pathway is active here.

Further reactions
  Phosphoenolpyruvate + Glycerone <=> Pyruvate + Glycerone phosphate (R01012, EC 2.7.1.121). Catalysed by phosphoenolpyruvate---glycerone phosphotransferase subunit DhaK: PA27867_1102, PA27867_1728.
  Pyruvate <=> Phosphoenolpyruvate. ATP + Pyruvate + H2O <=> AMP + Phosphoenolpyruvate + Orthophosphate (R00199, EC 2.7.9.2). Catalysed by pyruvate, water dikinase: PA27867_1415.
  Pyruvate <=> Phosphoenolpyruvate. ATP + Pyruvate <=> ADP + Phosphoenolpyruvate (R00200, EC 2.7.1.40). Catalysed by pyruvate kinase: PA27867_1824.
  Pyruvate <=> Acetyl-CoA. Pyruvate + CoA + NAD+ <=> Acetyl-CoA + CO2 + NADH + H+ (R00209, EC 1.2.1.104). Catalysed by pyruvate dehydrogenase E1 component: PA27867_1676; dihydrolipoyl dehydrogenase: PA27867_1702; pyruvate dehydrogenase E2 component (dihydrolipoyllysine-residue acetyltransferase): PA27867_1701.
  Oxaloacetate <=> Phosphoenolpyruvate. GTP + Oxaloacetate <=> GDP + Phosphoenolpyruvate + CO2 (R00431, EC 4.1.1.32). Catalysed by phosphoenolpyruvate carboxykinase (GTP): PA27867_0567.
  Oxaloacetate <=> Phosphoenolpyruvate. ITP + Oxaloacetate <=> IDP + Phosphoenolpyruvate + CO2 (R00726, EC 4.1.1.32). Catalysed by phosphoenolpyruvate carboxykinase (GTP): PA27867_0567.
  Dopamine <=> 3,4-Dihydroxyphenylacetaldehyde. Dopamine + H2O + Oxygen <=> 3,4-Dihydroxyphenylacetaldehyde + Ammonia + Hydrogen peroxide (R04300, EC 1.4.3.21). Catalysed by primary-amine oxidase: PA27867_1452, PA27867_3477.
  L-Tyrosine <=> 3-(4-Hydroxyphenyl)pyruvate. L-Tyrosine + 2-Oxoglutarate <=> 3-(4-Hydroxyphenyl)pyruvate + L-Glutamate (R00734, EC 2.6.1.1, 2.6.1.9). Catalysed by aspartate aminotransferase: PA27867_0298; histidinol-phosphate aminotransferase: PA27867_1160, PA27867_3795.
  Isopentenyl diphosphate + Geranyl diphosphate <=> 2-cis,6-trans-Farnesyl diphosphate. Geranyl diphosphate + Isopentenyl diphosphate <=> 2-cis,6-trans-Farnesyl diphosphate + Diphosphate (R08528, EC 2.5.1.68). Catalysed by short-chain Z-isoprenyl diphosphate synthase: PA27867_2335.
  Dimethylallyl diphosphate <=> tRNA containing 6-isopentenyladenosine. Dimethylallyl diphosphate + tRNA adenine <=> Diphosphate + tRNA containing 6-isopentenyladenosine (R01122, EC 2.5.1.75). Catalysed by tRNA dimethylallyltransferase: PA27867_1152.
  Dimethylallyl diphosphate <=> 1-Hydroxy-2-methyl-2-butenyl 4-diphosphate. Dimethylallyl diphosphate + 2 Oxidized ferredoxin + H2O <=> 1-Hydroxy-2-methyl-2-butenyl 4-diphosphate + 2 Reduced ferredoxin + 2 H+ (R08210, EC 1.17.7.4). Catalysed by 4-hydroxy-3-methylbut-2-en-1-yl diphosphate reductase: PA27867_2327.
  Menaquinone <=> Menaquinol. Menaquinone + H+ + NADH <=> Menaquinol + NAD+ (R02964, EC 1.6.5.2). Catalysed by NAD(P)H dehydrogenase (quinone): PA27867_0201, PA27867_2283, PA27867_2529.
  Phylloquinol <=> Phylloquinone. Phylloquinone + NADH + H+ <=> Phylloquinol + NAD+ (R03816, EC 1.6.5.2). Catalysed by NAD(P)H dehydrogenase (quinone): PA27867_0201, PA27867_2283, PA27867_2529.
  (S)-2-Acetolactate <=> (R)-Acetoin. (S)-2-Acetolactate <=> (R)-Acetoin + CO2 (R02948, EC 4.1.1.5). Catalysed by acetolactate decarboxylase: PA27867_0370, PA27867_0967.
  Diacetyl <=> (S)-Acetoin. Diacetyl + NADH + H+ <=> (S)-Acetoin + NAD+ (R09078, EC 1.1.1.304). Catalysed by meso-butanediol dehydrogenase / (S,S)-butanediol dehydrogenase / diacetyl reductase: PA27867_2509.
  2-Oxoglutarate <=> Succinyl-CoA. 2-Oxoglutarate + CoA + NAD+ <=> Succinyl-CoA + CO2 + NADH + H+ (R08549, EC 1.2.1.105). Catalysed by dihydrolipoyl dehydrogenase: PA27867_1702; multifunctional 2-oxoglutarate metabolism enzyme: PA27867_0698.
  L-Glutamate <=> 2-Oxoglutarate. 2 L-Glutamate + NADP+ <=> L-Glutamine + 2-Oxoglutarate + NADPH + H+ (R00114, EC 1.4.1.13). Catalysed by glutamate synthase (NADPH) large chain: PA27867_1826.
  L-Glutamate <=> L-Glutamyl 5-phosphate. ATP + L-Glutamate <=> ADP + L-Glutamyl 5-phosphate (R00239, EC 2.7.2.11). Catalysed by glutamate 5-kinase: PA27867_1945.
  L-Glutamate <=> N-Acetyl-L-glutamate. Acetyl-CoA + L-Glutamate <=> CoA + N-Acetyl-L-glutamate (R00259, EC 2.3.1.1). Catalysed by amino-acid N-acetyltransferase: PA27867_3129; glutamate N-acetyltransferase / amino-acid N-acetyltransferase: PA27867_1179.
  N-Acetyl-L-glutamate <=> N-Acetyl-L-glutamate 5-phosphate. ATP + N-Acetyl-L-glutamate <=> ADP + N-Acetyl-L-glutamate 5-phosphate (R02649, EC 2.7.2.8). Catalysed by acetylglutamate kinase: PA27867_1180.
  Uroporphyrinogen I <=> Coproporphyrinogen I. Uroporphyrinogen I <=> Coproporphyrinogen I + 4 CO2 (R04972, EC 4.1.1.37). Catalysed by uroporphyrinogen decarboxylase: PA27867_0119.
  Coproporphyrinogen III <=> Coproporphyrin III. Coproporphyrinogen III + 3 Oxygen <=> Coproporphyrin III + 3 Hydrogen peroxide (R04178, EC 1.3.3.15). Catalysed by protoporphyrinogen/coproporphyrinogen III oxidase: PA27867_0120.
  Heme <=> Heme O. Heme + H2O + trans,trans-Farnesyl diphosphate <=> Heme O + Diphosphate (R07411, EC 2.5.1.141). Catalysed by heme o synthase: PA27867_1800.
  Heme O <=> Heme A. Heme O + H2O + 2 Acceptor <=> Heme A + 2 Reduced acceptor (R07412, EC 1.17.99.9). Catalysed by heme a synthase: PA27867_1799.
  Heme <=> Biliverdin. Heme + 6 Reduced ferredoxin + 3 Oxygen + 6 H+ <=> Biliverdin + Fe2+ + CO + 6 Oxidized ferredoxin + 3 H2O (R11579, EC 1.14.15.20). Catalysed by heme oxygenase (biliverdin-producing, ferredoxin): PA27867_0944.
  3-Phospho-D-glycerate <=> 3-Phospho-D-glyceroyl phosphate. ATP + 3-Phospho-D-glycerate <=> ADP + 3-Phospho-D-glyceroyl phosphate (R01512, EC 2.7.2.3). Catalysed by phosphoglycerate kinase: PA27867_1810.
  3-Phospho-D-glycerate <=> 3-Phosphonooxypyruvate. 3-Phospho-D-glycerate + NAD+ <=> 3-Phosphonooxypyruvate + NADH + H+ (R01513, EC 1.1.1.95). Catalysed by D-3-phosphoglycerate dehydrogenase / 2-oxoglutarate reductase: PA27867_2243.
  L-Serine <=> Pyruvate. L-Serine <=> Pyruvate + Ammonia (R00220, EC 4.3.1.17, 4.3.1.19). Catalysed by L-serine dehydratase: PA27867_2406; threonine dehydratase: PA27867_2341.
  L-Serine <=> O-Phospho-L-serine. O-Phospho-L-serine + H2O <=> L-Serine + Orthophosphate (R00582, EC 3.1.3.3). Catalysed by phosphoserine phosphatase: PA27867_1787.
  O-Phospho-L-serine <=> 3-Phosphonooxypyruvate. O-Phospho-L-serine + 2-Oxoglutarate <=> 3-Phosphonooxypyruvate + L-Glutamate (R04173, EC 2.6.1.52). Catalysed by phosphoserine aminotransferase: PA27867_2777.
  L-Serine <=> L-Cysteine. L-Serine + Hydrogen sulfide <=> L-Cysteine + H2O (R00891, EC 4.2.1.22). Catalysed by cystathionine beta-synthase: PA27867_0339.
  L-Serine <=> L-Cystathionine. L-Serine + L-Homocysteine <=> L-Cystathionine + H2O (R01290, EC 4.2.1.22). Catalysed by cystathionine beta-synthase: PA27867_0339.
  L-Cystathionine <=> L-Homocysteine. L-Cystathionine + H2O <=> L-Homocysteine + Ammonia + Pyruvate (R01286, EC 4.4.1.13). Catalysed by cysteine-S-conjugate beta-lyase: PA27867_2209.
  2-(2'-Methylthio)ethylmalic acid <=> 3-(2'-Methylthio)ethylmalic acid (R08620, EC 4.2.1.170). Catalysed by 3-isopropylmalate/(R)-2-methylmalate dehydratase large subunit: PA27867_2143.
  2-Oxo-5-methylthiopentanoic acid <=> Homomethionine. 2-Oxo-5-methylthiopentanoic acid + L-Amino acid <=> Homomethionine + 2-Oxo acid (R08622, EC 2.6.1.-). Catalysed by branched-chain amino acid aminotransferase: PA27867_2240.
  L-Homocysteine <=> L-Methionine. 5-Methyltetrahydropteroyltri-L-glutamate + L-Homocysteine <=> Tetrahydropteroyltri-L-glutamate + L-Methionine (R04405, EC 2.1.1.14). Catalysed by 5-methyltetrahydropteroyltriglutamate--homocysteine methyltransferase: PA27867_1157, PA27867_2214.
  D-Glycerate <=> 2-Phospho-D-glycerate. D-Glycerate + ATP <=> 2-Phospho-D-glycerate + ADP (R08572, EC 2.7.1.165). Catalysed by glycerate 2-kinase: PA27867_0391.
  2-Phospho-D-glycerate <=> Phosphoenolpyruvate. 2-Phospho-D-glycerate <=> Phosphoenolpyruvate + H2O (R00658, EC 4.2.1.11). Catalysed by enolase 1/2/3: PA27867_2361.
  2-Phospho-D-glycerate <=> 3-Phospho-D-glycerate (R01518, EC 5.4.2.11). Catalysed by 2,3-bisphosphoglycerate-dependent phosphoglycerate mutase: PA27867_2813, PA27867_3395.
  Ammonia <=> L-Glutamine. L-Glutamine + H2O <=> L-Glutamate + Ammonia (R00256, EC 3.5.1.2, 6.3.5.5). Catalysed by glutaminase: PA27867_0214; carbamoyl-phosphate synthase large subunit: PA27867_1847; carbamoyl-phosphate synthase small subunit: PA27867_1848; phosphoribosylformylglycinamidine synthase subunit PurQ / glutaminase: PA27867_3227.
  L-Proline <=> (S)-1-Pyrroline-5-carboxylate. L-Proline + NAD+ <=> (S)-1-Pyrroline-5-carboxylate + NADH + H+ (R01248, EC 1.5.1.2). Catalysed by pyrroline-5-carboxylate reductase: PA27867_0224.
  L-Proline <=> (S)-1-Pyrroline-5-carboxylate. L-Proline + NADP+ <=> (S)-1-Pyrroline-5-carboxylate + NADPH + H+ (R01251, EC 1.5.1.2). Catalysed by pyrroline-5-carboxylate reductase: PA27867_0224.
  L-Proline <=> (S)-1-Pyrroline-5-carboxylate. L-Proline + Quinone <=> (S)-1-Pyrroline-5-carboxylate + Hydroquinone (R01253, EC 1.5.5.2). Catalysed by RHH-type transcriptional regulator, proline utilization regulon repressor / proline dehydrogenase / delta 1-pyrroline-5-carboxylate dehydrogenase: PA27867_0150, PA27867_0247.
  ATP + Glycerol <=> ADP + sn-Glycerol 3-phosphate (R00847, EC 2.7.1.30). Catalysed by glycerol kinase: PA27867_0580, PA27867_1726.
  Links sn-Glycerol 3-phosphate and Glycerol. sn-Glycerol 3-phosphate + H2O <=> Glycerol + Orthophosphate (R00841, EC 3.1.3.21). Catalysed by glycerol-1-phosphatase: PA27867_1193.
  Phosphatidate <=> CDP-diacylglycerol. CTP + Phosphatidate <=> Diphosphate + CDP-diacylglycerol (R01799, EC 2.7.7.41). Catalysed by phosphatidate cytidylyltransferase: PA27867_2049.
  Phosphatidate <=> 1-Acyl-sn-glycerol 3-phosphate. Phosphatidate + CoA <=> 1-Acyl-sn-glycerol 3-phosphate + Acyl-CoA (R02241, EC 2.3.1.51). Catalysed by 1-acyl-sn-glycerol-3-phosphate acyltransferase: PA27867_0868, PA27867_1567, PA27867_2140.
  Links Triacylglycerol and 1,2-Diacyl-sn-glycerol. Triacylglycerol + CoA <=> 1,2-Diacyl-sn-glycerol + Acyl-CoA (R02251, EC 2.3.1.20). Catalysed by wax synthase / diacylglycerol O-acyltransferase: PA27867_2510.
  ADP <=> ATP. ATP + NDP <=> ADP + Nucleoside triphosphate (R00331, EC 2.7.4.6). Catalysed by nucleoside-diphosphate kinase: PA27867_1955.
  L-Ornithine <=> L-Glutamate 5-semialdehyde. L-Ornithine + 2-Oxoglutarate <=> L-Glutamate 5-semialdehyde + L-Glutamate (R00667, EC 2.6.1.13). Catalysed by ornithine--oxo-acid transaminase: PA27867_0160.
  L-Glutamate 5-semialdehyde <=> L-Glutamyl 5-phosphate. L-Glutamate 5-semialdehyde + Orthophosphate + NADP+ <=> L-Glutamyl 5-phosphate + NADPH + H+ (R03313, EC 1.2.1.41). Catalysed by glutamate-5-semialdehyde dehydrogenase: PA27867_1944.
  N-Acetyl-L-glutamate 5-semialdehyde <=> N-Acetyl-L-glutamate 5-phosphate. N-Acetyl-L-glutamate 5-semialdehyde + Orthophosphate + NADP+ <=> N-Acetyl-L-glutamate 5-phosphate + NADPH + H+ (R03443, EC 1.2.1.38). Catalysed by N-acetyl-gamma-glutamyl-phosphate reductase: PA27867_1178.
  N-Methylputrescine <=> 1-Methylpyrrolinium. N-Methylputrescine + Oxygen + H+ <=> 1-Methylpyrrolinium + Hydrogen peroxide + Ammonia (R04027, EC 1.4.3.21). Catalysed by primary-amine oxidase: PA27867_1452, PA27867_3477.
  sn-Glycerol 3-phosphate <=> Glycerone phosphate. sn-Glycerol 3-phosphate + NAD+ <=> Glycerone phosphate + NADH + H+ (R00842, EC 1.1.1.94). Catalysed by glycerol-3-phosphate dehydrogenase (NAD(P)+): PA27867_2139.
  sn-Glycerol 3-phosphate <=> Glycerone phosphate. sn-Glycerol 3-phosphate + NADP+ <=> Glycerone phosphate + NADPH + H+ (R00844, EC 1.1.1.94). Catalysed by glycerol-3-phosphate dehydrogenase (NAD(P)+): PA27867_2139.
  sn-Glycerol 3-phosphate <=> Glycerone phosphate. sn-Glycerol 3-phosphate + FAD <=> Glycerone phosphate + FADH2 (R00848, EC 1.1.5.3). Catalysed by glycerol-3-phosphate dehydrogenase: PA27867_0578, PA27867_2896.
  D-Ribulose 5-phosphate <=> D-Xylulose 5-phosphate (R01529, EC 5.1.3.1). Catalysed by ribulose-phosphate 3-epimerase: PA27867_1838.
  2-Polyprenyl-6-methoxy-1,4-benzoquinone <=> 2-Polyprenyl-3-methyl-6-methoxy-1,4-benzoquinone. 2-Polyprenyl-6-methoxy-1,4-benzoquinone + S-Adenosyl-L-methionine <=> 2-Polyprenyl-3-methyl-6-methoxy-1,4-benzoquinone + S-Adenosyl-L-homocysteine (R08774). Catalysed by demethylmenaquinone methyltransferase / 2-methoxy-6-polyprenyl-1,4-benzoquinol methylase: PA27867_0259.
  D-Fructose 6-phosphate <=> D-Fructose 1,6-bisphosphate. ATP + D-Fructose 6-phosphate <=> ADP + D-Fructose 1,6-bisphosphate (R00756, EC 2.7.1.11). Catalysed by 6-phosphofructokinase 2: PA27867_1382; ATP-dependent phosphofructokinase / diphosphate-dependent phosphofructokinase: PA27867_1060.
  D-Fructose 1,6-bisphosphate <=> Glycerone phosphate + D-Glyceraldehyde 3-phosphate (R01068, EC 4.1.2.13). Catalysed by fructose-bisphosphate aldolase, class II: PA27867_2325.
  D-Glyceraldehyde 3-phosphate <=> Glycerone phosphate (R01015, EC 5.3.1.1). Catalysed by triosephosphate isomerase (TIM): PA27867_1809.
  D-Glyceraldehyde 3-phosphate <=> 3-Phospho-D-glyceroyl phosphate. D-Glyceraldehyde 3-phosphate + Orthophosphate + NAD+ <=> 3-Phospho-D-glyceroyl phosphate + NADH + H+ (R01061, EC 1.2.1.12). Catalysed by glyceraldehyde 3-phosphate dehydrogenase (phosphorylating): PA27867_1300, PA27867_1811.
  D-Glyceraldehyde 3-phosphate + D-Fructose 6-phosphate <=> D-Erythrose 4-phosphate + D-Xylulose 5-phosphate. D-Fructose 6-phosphate + D-Glyceraldehyde 3-phosphate <=> D-Erythrose 4-phosphate + D-Xylulose 5-phosphate (R01067, EC 2.2.1.1). Catalysed by transketolase: PA27867_1801, PA27867_2592.
  D-Glyceraldehyde 3-phosphate + Sedoheptulose 7-phosphate <=> D-Xylulose 5-phosphate + D-Ribose 5-phosphate. Sedoheptulose 7-phosphate + D-Glyceraldehyde 3-phosphate <=> D-Ribose 5-phosphate + D-Xylulose 5-phosphate (R01641, EC 2.2.1.1). Catalysed by transketolase: PA27867_1801, PA27867_2592.
  D-Ribose 5-phosphate <=> 5-Phospho-alpha-D-ribose 1-diphosphate. ATP + D-Ribose 5-phosphate <=> AMP + 5-Phospho-alpha-D-ribose 1-diphosphate (R01049, EC 2.7.6.1). Catalysed by ribose-phosphate pyrophosphokinase: PA27867_2375.
  D-Ribose 5-phosphate <=> D-Ribulose 5-phosphate (R01056, EC 5.3.1.6). Catalysed by ribose 5-phosphate isomerase B: PA27867_1986.
  D-Glyceraldehyde 3-phosphate + Sedoheptulose 7-phosphate <=> D-Erythrose 4-phosphate + D-Fructose 6-phosphate. Sedoheptulose 7-phosphate + D-Glyceraldehyde 3-phosphate <=> D-Erythrose 4-phosphate + D-Fructose 6-phosphate (R08575, EC 2.2.1.2). Catalysed by transaldolase: PA27867_1802.
  D-Fructose 6-phosphate <=> D-Fructose 1,6-bisphosphate. D-Fructose 1,6-bisphosphate + H2O <=> D-Fructose 6-phosphate + Orthophosphate (R00762, EC 3.1.3.11). Catalysed by fructose-1,6-bisphosphatase II: PA27867_1892, PA27867_2320.
  D-Fructose 6-phosphate <=> D-Fructose 1,6-bisphosphate. Diphosphate + D-Fructose 6-phosphate <=> Orthophosphate + D-Fructose 1,6-bisphosphate (R00764, EC 2.7.1.90). Catalysed by ATP-dependent phosphofructokinase / diphosphate-dependent phosphofructokinase: PA27867_1060.
  L-2-Aminoadipate <=> 2-Oxoadipate. L-2-Aminoadipate + 2-Oxoglutarate <=> 2-Oxoadipate + L-Glutamate (R01939, EC 2.6.1.39). Catalysed by 2-aminoadipate transaminase: PA27867_3821.
  2-Oxoadipate <=> Glutaryl-CoA. 2-Oxoadipate + CoA + NAD+ <=> Glutaryl-CoA + CO2 + NADH + H+ (R01933, EC 1.2.1.-). Catalysed by dihydrolipoyl dehydrogenase: PA27867_1702.
  Glutaryl-CoA <=> Crotonoyl-CoA. Glutaryl-CoA + Electron-transferring flavoprotein <=> Crotonoyl-CoA + Reduced electron-transferring flavoprotein + CO2 (R02488, EC 1.3.8.6). Catalysed by glutaryl-CoA dehydrogenase: PA27867_0644.
  Deacetylcephalosporin C <=> Cephalosporin C. Cephalosporin C + H2O <=> Deacetylcephalosporin C + Acetate (R03062, EC 3.1.1.41). Catalysed by cephalosporin-C deacetylase: PA27867_1498.
  Indole <=> L-Tryptophan. L-Serine + Indole <=> L-Tryptophan + H2O (R00674, EC 4.2.1.20). Catalysed by tryptophan synthase alpha chain: PA27867_1828; tryptophan synthase beta chain: PA27867_1829.
  L-Arginine <=> Urea + L-Ornithine. L-Arginine + H2O <=> L-Ornithine + Urea (R00551, EC 3.5.3.1). Catalysed by arginase: PA27867_0743.
  Urea <=> Urea-1-carboxylate. ATP + Urea + HCO3- <=> ADP + Orthophosphate + Urea-1-carboxylate (R00774, EC 6.3.4.6). Catalysed by urea/guanidine carboxylase: PA27867_0255.
  Urea-1-carboxylate <=> CO2. Urea-1-carboxylate + H2O <=> 2 CO2 + 2 Ammonia (R00005, EC 3.5.1.54). Catalysed by allophanate hydrolase: PA27867_0256, PA27867_2518.
  Propanoyl-CoA <=> (S)-Methylmalonyl-CoA. ATP + Propanoyl-CoA + HCO3- <=> ADP + Orthophosphate + (S)-Methylmalonyl-CoA (R01859, EC 6.4.1.3). Catalysed by acetyl-CoA/propionyl-CoA/long-chain acyl-CoA carboxylase, biotin carboxylase, biotin carboxyl carrier protein: PA27867_0606, PA27867_3552; propionyl-CoA/long-chain acyl-CoA carboxylase carboxyl transferase subunit: PA27867_0613.
  Prephenate <=> 3-(4-Hydroxyphenyl)pyruvate. Prephenate + NAD+ <=> 3-(4-Hydroxyphenyl)pyruvate + CO2 + NADH + H+ (R01728, EC 1.3.1.12). Catalysed by prephenate dehydrogenase: PA27867_1205.
  Isocitrate <=> Oxalosuccinate. Isocitrate + NADP+ <=> Oxalosuccinate + NADPH + H+ (R01899, EC 1.1.1.42). Catalysed by isocitrate dehydrogenase: PA27867_2865.
  Oxalosuccinate <=> 2-Oxoglutarate. Oxalosuccinate <=> 2-Oxoglutarate + CO2 (R00268, EC 1.1.1.42). Catalysed by isocitrate dehydrogenase: PA27867_2865.
  (S)-Malate <=> Oxaloacetate. (S)-Malate + Quinone <=> Oxaloacetate + Hydroquinone (R00361, EC 1.1.5.4). Catalysed by malate dehydrogenase (quinone): PA27867_0459.
  (S)-Malate <=> Fumarate. (S)-Malate <=> Fumarate + H2O (R01082, EC 4.2.1.2). Catalysed by fumarate hydratase, class II: PA27867_2332.
  D-Glucose 1-phosphate <=> alpha-D-Glucose 6-phosphate (R00959, EC 5.4.2.2). Catalysed by phosphoglucomutase: PA27867_0188.
  alpha-D-Glucose 6-phosphate <=> beta-D-Glucose 6-phosphate (R02739, EC 5.1.3.15, 5.3.1.9). Catalysed by glucose-6-phosphate 1-epimerase: PA27867_3750; glucose-6-phosphate isomerase: PA27867_1325, PA27867_1803.
  beta-D-Glucose 6-phosphate <=> D-Glucono-1,5-lactone 6-phosphate. beta-D-Glucose 6-phosphate + NADP+ <=> D-Glucono-1,5-lactone 6-phosphate + NADPH + H+ (R02736, EC 1.1.1.363, 1.1.1.49). Catalysed by glucose-6-phosphate 1-dehydrogenase: PA27867_0565, PA27867_1804.
  D-Glucono-1,5-lactone 6-phosphate <=> 6-Phospho-D-gluconate. D-Glucono-1,5-lactone 6-phosphate + H2O <=> 6-Phospho-D-gluconate (R02035, EC 3.1.1.31). Catalysed by 6-phosphogluconolactonase: PA27867_1806.
  6-Phospho-D-gluconate <=> D-Ribulose 5-phosphate. 6-Phospho-D-gluconate + NADP+ <=> D-Ribulose 5-phosphate + CO2 + NADPH + H+ (R01528, EC 1.1.1.44). Catalysed by 6-phosphogluconate dehydrogenase: PA27867_0003, PA27867_2372.
  6-Phospho-D-gluconate <=> D-Ribulose 5-phosphate. 6-Phospho-D-gluconate + NAD+ <=> D-Ribulose 5-phosphate + CO2 + NADH + H+ (R10221, EC 1.1.1.343). Catalysed by 6-phosphogluconate dehydrogenase: PA27867_0003, PA27867_2372.
  beta-D-Glucose 6-phosphate <=> D-Glucono-1,5-lactone 6-phosphate. beta-D-Glucose 6-phosphate + NAD+ <=> D-Glucono-1,5-lactone 6-phosphate + NADH + H+ (R10907, EC 1.1.1.363). Catalysed by glucose-6-phosphate 1-dehydrogenase: PA27867_0565, PA27867_1804.
  alpha-D-Glucose 6-phosphate <=> beta-D-Fructose 6-phosphate (R02740, EC 5.3.1.9). Catalysed by glucose-6-phosphate isomerase: PA27867_1325, PA27867_1803.
  alpha-D-Glucose 6-phosphate <=> D-Fructose 6-phosphate (R13199, EC 5.3.1.9). Catalysed by glucose-6-phosphate isomerase: PA27867_1325, PA27867_1803.
  D-Glucose 1-phosphate <=> D-Glucose 6-phosphate (R08639, EC 5.4.2.2). Catalysed by phosphoglucomutase: PA27867_0188.
  D-Glucose 6-phosphate <=> D-Glucose. ATP + D-Glucose <=> ADP + D-Glucose 6-phosphate (R00299, EC 2.7.1.2). Catalysed by glucokinase: PA27867_1566, PA27867_3113, PA27867_3425.
  D-Gluconic acid <=> 6-Phospho-D-gluconate. ATP + D-Gluconic acid <=> ADP + 6-Phospho-D-gluconate (R01737, EC 2.7.1.12). Catalysed by gluconokinase: PA27867_0062.
  D-Glucose 6-phosphate <=> D-Fructose 6-phosphate (R00771, EC 5.3.1.9). Catalysed by glucose-6-phosphate isomerase: PA27867_1325, PA27867_1803.
  1D-myo-Inositol 3-phosphate <=> myo-Inositol. 1D-myo-Inositol 3-phosphate + H2O <=> myo-Inositol + Orthophosphate (R01187, EC 3.1.3.25). Catalysed by myo-inositol-1(or 4)-monophosphatase: PA27867_0265.
  Starch <=> D-Glucose 1-phosphate. Starch + Orthophosphate <=> Amylose + D-Glucose 1-phosphate (R02111, EC 2.4.1.1). Catalysed by glycogen phosphorylase: PA27867_2038.
  Starch <=> Maltose + Dextrin. Starch <=> Dextrin + Maltose (R02112, EC 3.2.1.1, 3.2.1.133). Catalysed by cyclomaltodextrinase / maltogenic alpha-amylase / neopullulanase: PA27867_0524; maltose alpha-D-glucosyltransferase / alpha-amylase: PA27867_1782.
  Maltodextrin <=> Maltose. Maltodextrin + H2O <=> Maltose (R11262, EC 3.2.1.1, 3.2.1.133). Catalysed by cyclomaltodextrinase / maltogenic alpha-amylase / neopullulanase: PA27867_0524; maltose alpha-D-glucosyltransferase / alpha-amylase: PA27867_1782.
  alpha,alpha-Trehalose <=> D-Glucose. alpha,alpha-Trehalose + H2O <=> 2 D-Glucose (R00010, EC 3.2.1.28). Catalysed by alpha,alpha-trehalase: PA27867_1326.
  L-Homoserine <=> O-Succinyl-L-homoserine. Succinyl-CoA + L-Homoserine <=> CoA + O-Succinyl-L-homoserine (R01777, EC 2.3.1.46). Catalysed by homoserine O-acetyltransferase/O-succinyltransferase: PA27867_0714.
  O-Succinyl-L-homoserine <=> Succinate + L-Cystathionine. O-Succinyl-L-homoserine + L-Cysteine <=> L-Cystathionine + Succinate (R03260, EC 2.5.1.48). Catalysed by cystathionine gamma-synthase: PA27867_0340.
  Succinate <=> Succinyl-CoA. ATP + Succinate + CoA <=> ADP + Orthophosphate + Succinyl-CoA (R00405, EC 6.2.1.5). Catalysed by succinyl-CoA synthetase alpha subunit: PA27867_2879; succinyl-CoA synthetase beta subunit: PA27867_2880.
  Succinate <=> Fumarate. Quinone + Succinate <=> Hydroquinone + Fumarate (R02164, EC 1.3.5.1). Catalysed by succinate dehydrogenase flavoprotein subunit: PA27867_0588; succinate dehydrogenase iron-sulfur subunit: PA27867_0587; succinate dehydrogenase cytochrome b subunit: PA27867_0590; succinate dehydrogenase membrane anchor subunit: PA27867_0589.
  L-Threonine <=> Glycine. L-Threonine <=> Glycine + Acetaldehyde (R00751, EC 4.1.2.48). Catalysed by threonine aldolase: PA27867_3454.
  L-Threonine <=> 2-Oxobutanoate. L-Threonine <=> 2-Oxobutanoate + Ammonia (R00996, EC 4.3.1.19). Catalysed by threonine dehydratase: PA27867_2341.
  Penicillin <=> Penicilloic acid. Penicillin + H2O <=> Penicilloic acid (R06363, EC 3.5.2.6). Catalysed by beta-lactamase class A: PA27867_0104.
  Fe-coproporphyrin III <=> Coproporphyrin III. Fe-coproporphyrin III + 2 H+ <=> Coproporphyrin III + Fe2+ (R11329, EC 4.99.1.9). Catalysed by protoporphyrin/coproporphyrin ferrochelatase: PA27867_0125.
  Aminofructose 6-phosphate <=> Iminoerythrose 4-phosphate. Aminofructose 6-phosphate + D-Ribose 5-phosphate <=> Iminoerythrose 4-phosphate + Sedoheptulose 7-phosphate (R06590, EC 2.2.1.1). Catalysed by transketolase: PA27867_1801, PA27867_2592.
  Cadaverine <=> 5-Aminopentanal. Cadaverine + H2O + Oxygen <=> 5-Aminopentanal + Ammonia + Hydrogen peroxide (R06740, EC 1.4.3.21). Catalysed by primary-amine oxidase: PA27867_1452, PA27867_3477.
  AMP <=> ADP. ATP + AMP <=> 2 ADP (R00127, EC 2.7.4.3). Catalysed by adenylate kinase: PA27867_2940.
  IMP <=> 1-(5'-Phosphoribosyl)-5-formamido-4-imidazolecarboxamide. IMP + H2O <=> 1-(5'-Phosphoribosyl)-5-formamido-4-imidazolecarboxamide (R01127, EC 3.5.4.10). Catalysed by phosphoribosylaminoimidazolecarboxamide formyltransferase / IMP cyclohydrolase: PA27867_2875.
  IMP <=> Xanthosine 5'-phosphate. IMP + NAD+ + H2O <=> Xanthosine 5'-phosphate + NADH + H+ (R01130, EC 1.1.1.205). Catalysed by IMP dehydrogenase: PA27867_2897, PA27867_2898.
  Xanthosine 5'-phosphate <=> Xanthine. Xanthosine 5'-phosphate + Diphosphate <=> Xanthine + 5-Phospho-alpha-D-ribose 1-diphosphate (R02142, EC 2.4.2.8). Catalysed by hypoxanthine phosphoribosyltransferase: PA27867_3149.
  Xanthosine 5'-phosphate <=> Xanthosine. Xanthosine 5'-phosphate + H2O <=> Xanthosine + Orthophosphate (R02719, EC 3.1.3.5). Catalysed by 5'-nucleotidase: PA27867_3259.
  Xanthosine <=> Xanthine. Xanthosine + Orthophosphate <=> Xanthine + alpha-D-Ribose 1-phosphate (R02297, EC 2.4.2.1). Catalysed by purine-nucleoside phosphorylase: PA27867_0604.
  L-Asparagine <=> L-Aspartate. ATP + L-Aspartate + L-Glutamine + H2O <=> AMP + Diphosphate + L-Asparagine + L-Glutamate (R00578, EC 6.3.5.4). Catalysed by asparagine synthase (glutamine-hydrolysing): PA27867_3160.
  (S)-Lactate <=> Pyruvate. (S)-Lactate + NAD+ <=> Pyruvate + NADH + H+ (R00703, EC 1.1.1.27). Catalysed by L-lactate dehydrogenase: PA27867_1980.
  Ethanol <=> Acetaldehyde. Ethanol + NADP+ <=> Acetaldehyde + NADPH + H+ (R00746, EC 1.1.1.2). Catalysed by alcohol dehydrogenase (NADP+): PA27867_3103.
  Ethanol <=> Acetaldehyde. Ethanol + NAD+ <=> Acetaldehyde + NADH + H+ (R00754, EC 1.1.1.1). Catalysed by acetaldehyde dehydrogenase / alcohol dehydrogenase: PA27867_0904; alcohol dehydrogenase, propanol-preferring: PA27867_0117, PA27867_3424.
  5-Phosphoribosylamine <=> 5-Phospho-alpha-D-ribose 1-diphosphate. 5-Phosphoribosylamine + Diphosphate + L-Glutamate <=> L-Glutamine + 5-Phospho-alpha-D-ribose 1-diphosphate + H2O (R01072, EC 2.4.2.14). Catalysed by amidophosphoribosyltransferase: PA27867_3207.
  L-Leucine <=> 4-Methyl-2-oxopentanoate. L-Leucine + 2-Oxoglutarate <=> 4-Methyl-2-oxopentanoate + L-Glutamate (R01090, EC 2.6.1.42). Catalysed by branched-chain amino acid aminotransferase: PA27867_2240.
  Butanoyl-CoA <=> Crotonoyl-CoA. Butanoyl-CoA + FAD <=> FADH2 + Crotonoyl-CoA (R01175, EC 1.3.3.6). Catalysed by acyl-CoA oxidase: PA27867_3184.
  alpha-D-Glucose <=> beta-D-Glucose (R01602, EC 5.1.3.3). Catalysed by aldose 1-epimerase: PA27867_0884, PA27867_2843.
  beta-D-Glucose <=> beta-D-Glucose 6-phosphate. ATP + beta-D-Glucose <=> ADP + beta-D-Glucose 6-phosphate (R01600, EC 2.7.1.2). Catalysed by glucokinase: PA27867_1566, PA27867_3113, PA27867_3425.
  beta-D-Glucose <=> beta-D-Glucose 6-phosphate. Polyphosphate + beta-D-Glucose <=> Polyphosphate + beta-D-Glucose 6-phosphate (R02187, EC 2.7.1.63). Catalysed by polyphosphate glucokinase: PA27867_1689.
  Apo-[acyl-carrier protein] <=> Acyl-carrier protein. CoA + Apo-[acyl-carrier protein] <=> Adenosine 3',5'-bisphosphate + Acyl-carrier protein (R01625, EC 2.7.8.7). Catalysed by holo-[acyl-carrier protein] synthase: PA27867_2915.
  alpha-D-Glucose <=> alpha-D-Glucose 6-phosphate. ATP + alpha-D-Glucose <=> ADP + alpha-D-Glucose 6-phosphate (R01786, EC 2.7.1.2). Catalysed by glucokinase: PA27867_1566, PA27867_3113, PA27867_3425.
  alpha-D-Glucose <=> alpha-D-Glucose 6-phosphate. Polyphosphate + alpha-D-Glucose <=> Polyphosphate + alpha-D-Glucose 6-phosphate (R02189, EC 2.7.1.63). Catalysed by polyphosphate glucokinase: PA27867_1689.
  N-Acetylornithine <=> N-Acetyl-L-glutamate 5-semialdehyde. N-Acetylornithine + 2-Oxoglutarate <=> N-Acetyl-L-glutamate 5-semialdehyde + L-Glutamate (R02283, EC 2.6.1.11). Catalysed by acetylornithine/N-succinyldiaminopimelate aminotransferase: PA27867_1181.
  Prunasin <=> Mandelonitrile. Prunasin + H2O <=> Mandelonitrile + D-Glucose (R02558, EC 3.2.1.21). Catalysed by beta-glucosidase: PA27867_0548, PA27867_2601; beta-glucosidase: PA27867_0405, PA27867_2291, PA27867_2352.
  Long-chain alcohol <=> Wax ester. Long-chain acyl-CoA + Long-chain alcohol <=> CoA + Wax ester (R13459, EC 2.3.1.75). Catalysed by wax synthase / diacylglycerol O-acyltransferase: PA27867_2510.
  (R,R)-Butane-2,3-diol <=> (R)-Acetoin. (R,R)-Butane-2,3-diol + NAD+ <=> (R)-Acetoin + NADH + H+ (R02946, EC 1.1.1.4). Catalysed by meso-butanediol dehydrogenase / (S,S)-butanediol dehydrogenase / diacetyl reductase: PA27867_2509.
  Prunasin <=> Amygdalin. Prunasin + D-Glucose <=> Amygdalin + H2O (R02985, EC 3.2.1.21). Catalysed by beta-glucosidase: PA27867_0548, PA27867_2601; beta-glucosidase: PA27867_0405, PA27867_2291, PA27867_2352.
  Links (S)-2-Methylbutanoyl-CoA and CoA. (S)-2-Methylbutanoyl-CoA + Enzyme N6-(dihydrolipoyl)lysine <=> CoA + [Dihydrolipoyllysine-residue (2-methylpropanoyl)transferase] S-(2-methylbutanoyl)dihydrolipoyllysine (R03174, EC 2.3.1.168). Catalysed by 2-oxoisovalerate dehydrogenase E2 component (dihydrolipoyl transacylase): PA27867_3792.
  (S,S)-Butane-2,3-diol <=> (S)-Acetoin. (S,S)-Butane-2,3-diol + NAD+ <=> (S)-Acetoin + NADH + H+ (R03707, EC 1.1.1.76). Catalysed by meso-butanediol dehydrogenase / (S,S)-butanediol dehydrogenase / diacetyl reductase: PA27867_2509.
  5-Phosphoribosylamine <=> 5'-Phosphoribosylglycinamide. ATP + 5-Phosphoribosylamine + Glycine <=> ADP + Orthophosphate + 5'-Phosphoribosylglycinamide (R04144, EC 6.3.4.13). Catalysed by phosphoribosylamine---glycine ligase: PA27867_3219.
  5'-Phosphoribosylglycinamide <=> 5'-Phosphoribosyl-N-formylglycinamide. 10-Formyltetrahydrofolate + 5'-Phosphoribosylglycinamide <=> Tetrahydrofolate + 5'-Phosphoribosyl-N-formylglycinamide (R04325, EC 2.1.2.2). Catalysed by phosphoribosylglycinamide formyltransferase 1: PA27867_2876.
  5'-Phosphoribosyl-N-formylglycinamide <=> 2-(Formamido)-N1-(5'-phosphoribosyl)acetamidine. ATP + 5'-Phosphoribosyl-N-formylglycinamide + L-Glutamine + H2O <=> ADP + Orthophosphate + 2-(Formamido)-N1-(5'-phosphoribosyl)acetamidine + L-Glutamate (R04463, EC 6.3.5.3). Catalysed by phosphoribosylformylglycinamidine synthase subunit PurS: PA27867_3226; phosphoribosylformylglycinamidine synthase subunit PurQ / glutaminase: PA27867_3227; phosphoribosylformylglycinamidine synthase subunit PurL: PA27867_3236.
  2-(Formamido)-N1-(5'-phosphoribosyl)acetamidine <=> Aminoimidazole ribotide. ATP + 2-(Formamido)-N1-(5'-phosphoribosyl)acetamidine <=> ADP + Orthophosphate + Aminoimidazole ribotide (R04208, EC 6.3.3.1). Catalysed by phosphoribosylformylglycinamidine cyclo-ligase: PA27867_3206.
  Aminoimidazole ribotide <=> 5-Carboxyamino-1-(5-phospho-D-ribosyl)imidazole. ATP + Aminoimidazole ribotide + HCO3- <=> ADP + Orthophosphate + 5-Carboxyamino-1-(5-phospho-D-ribosyl)imidazole (R07404, EC 6.3.4.18). Catalysed by 5-(carboxyamino)imidazole ribonucleotide synthase: PA27867_0617.
  5-Carboxyamino-1-(5-phospho-D-ribosyl)imidazole <=> 1-(5-Phospho-D-ribosyl)-5-amino-4-imidazolecarboxylate (R07405, EC 5.4.99.18). Catalysed by 5-(carboxyamino)imidazole ribonucleotide mutase: PA27867_0618.
  1-(5-Phospho-D-ribosyl)-5-amino-4-imidazolecarboxylate <=> 1-(5'-Phosphoribosyl)-5-amino-4-(N-succinocarboxamide)-imidazole. ATP + 1-(5-Phospho-D-ribosyl)-5-amino-4-imidazolecarboxylate + L-Aspartate <=> ADP + Orthophosphate + 1-(5'-Phosphoribosyl)-5-amino-4-(N-succinocarboxamide)-imidazole (R04591, EC 6.3.2.6). Catalysed by phosphoribosylaminoimidazole-succinocarboxamide synthase: PA27867_3220.
  1-(5'-Phosphoribosyl)-5-amino-4-(N-succinocarboxamide)-imidazole <=> 1-(5'-Phosphoribosyl)-5-amino-4-imidazolecarboxamide. 1-(5'-Phosphoribosyl)-5-amino-4-(N-succinocarboxamide)-imidazole <=> Fumarate + 1-(5'-Phosphoribosyl)-5-amino-4-imidazolecarboxamide (R04559, EC 4.3.2.2). Catalysed by adenylosuccinate lyase: PA27867_3800.
  1-(5'-Phosphoribosyl)-5-amino-4-imidazolecarboxamide <=> 1-(5'-Phosphoribosyl)-5-formamido-4-imidazolecarboxamide. 10-Formyltetrahydrofolate + 1-(5'-Phosphoribosyl)-5-amino-4-imidazolecarboxamide <=> Tetrahydrofolate + 1-(5'-Phosphoribosyl)-5-formamido-4-imidazolecarboxamide (R04560, EC 2.1.2.3). Catalysed by phosphoribosylaminoimidazolecarboxamide formyltransferase / IMP cyclohydrolase: PA27867_2875.
  2-Octaprenyl-6-methoxy-1,4-benzoquinone <=> 2-Octaprenyl-3-methyl-6-methoxy-1,4-benzoquinone. 2-Octaprenyl-6-methoxy-1,4-benzoquinone + S-Adenosyl-L-methionine <=> 2-Octaprenyl-3-methyl-6-methoxy-1,4-benzoquinone + S-Adenosyl-L-homocysteine (R04990). Catalysed by demethylmenaquinone methyltransferase / 2-methoxy-6-polyprenyl-1,4-benzoquinol methylase: PA27867_0259.
  dTDP-6-deoxy-beta-L-talose <=> dTDP-L-rhamnose (R10279, EC 5.1.3.25). Catalysed by dTDP-L-rhamnose 4-epimerase: PA27867_0652, PA27867_2970.
  meso-2,3-Butanediol <=> (R)-Acetoin. meso-2,3-Butanediol + NAD+ <=> (R)-Acetoin + NADH + H+ (R10505, EC 1.1.1.-). Catalysed by meso-butanediol dehydrogenase / (S,S)-butanediol dehydrogenase / diacetyl reductase: PA27867_2509.
  Very-long-chain acyl-CoA <=> Very-long-chain alpha-carboxyacyl-CoA. ATP + Very-long-chain acyl-CoA + HCO3- <=> ADP + Orthophosphate + Very-long-chain alpha-carboxyacyl-CoA (R13256, EC 6.4.1.-). Catalysed by acetyl-CoA/propionyl-CoA/long-chain acyl-CoA carboxylase, biotin carboxylase, biotin carboxyl carrier protein: PA27867_0606, PA27867_3552; propionyl-CoA/long-chain acyl-CoA carboxylase carboxyl transferase subunit: PA27867_0613.
  Links Sinigrin and Sinigrin-6-phosphate. Sinigrin + Protein N(pi)-phospho-L-histidine <=> Sinigrin-6-phosphate + Protein histidine (R13791, EC 2.7.1.-). Catalysed by beta-glucoside PTS system EIICBA component: PA27867_0037, PA27867_0047, PA27867_0781.
  UDP-glucose <=> D-Glucose 1-phosphate. UTP + D-Glucose 1-phosphate <=> Diphosphate + UDP-glucose (R00289, EC 2.7.7.9). Catalysed by UTP--glucose-1-phosphate uridylyltransferase: PA27867_2738.
  D-Fructose <=> D-Fructose 6-phosphate. ATP + D-Fructose <=> ADP + D-Fructose 6-phosphate (R00760, EC 2.7.1.4). Catalysed by fructokinase: PA27867_3505, PA27867_3690.
  Sucrose <=> D-Fructose. Sucrose + H2O <=> D-Fructose + D-Glucose (R00801, EC 3.2.1.20, 3.2.1.26). Catalysed by alpha-glucosidase: PA27867_0268, PA27867_0272; beta-fructofuranosidase: PA27867_3216, PA27867_3689.
  UDP-glucose <=> alpha,alpha'-Trehalose 6-phosphate. UDP-glucose + alpha-D-Glucose 6-phosphate <=> UDP + alpha,alpha'-Trehalose 6-phosphate (R02737, EC 2.4.1.15). Catalysed by trehalose 6-phosphate synthase/phosphatase: PA27867_2253.
  alpha,alpha'-Trehalose 6-phosphate <=> alpha,alpha-Trehalose. alpha,alpha'-Trehalose 6-phosphate + H2O <=> alpha,alpha-Trehalose + Orthophosphate (R02778, EC 3.1.3.12). Catalysed by trehalose 6-phosphate synthase/phosphatase: PA27867_2253.
  (S)-3-Methyl-2-oxopentanoic acid + Enzyme N6-(lipoyl)lysine <=> [Dihydrolipoyllysine-residue (2-methylpropanoyl)transferase] S-(2-methylbutanoyl)dihydrolipoyllysine + CO2 (R04225, EC 1.2.4.4). Catalysed by 2-oxoisovalerate dehydrogenase E1 component subunit alpha: PA27867_3794; 2-oxoisovalerate dehydrogenase E1 component subunit beta: PA27867_3793.
  Prephytoene diphosphate <=> all-trans-Phytoene + Diphosphate (R07270, EC 2.5.1.32). Catalysed by 15-cis-phytoene synthase: PA27867_1547.
  Enzyme N6-(dihydrolipoyl)lysine + NAD+ <=> Enzyme N6-(lipoyl)lysine + NADH + H+ (R07618, EC 1.8.1.4). Catalysed by dihydrolipoyl dehydrogenase: PA27867_1702.
  Sinigrin-6-phosphate + H2O <=> Allyl isothiocyanate + Sulfate + D-Glucose 6-phosphate (R13792, EC 3.2.1.86). Catalysed by 6-phospho-beta-glucosidase: PA27867_0038, PA27867_0048.

Modules complete in this genome
  Valine/isoleucine biosynthesis, pyruvate => valine / 2-oxobutanoate => isoleucine (M00019)
  Cysteine biosynthesis, serine => cysteine (M00021)
  Shikimate pathway, phosphoenolpyruvate + erythrose-4P => chorismate (M00022)
  Riboflavin biosynthesis, plants and bacteria, GTP => riboflavin/FMN/FAD (M00125)
  C10-C20 isoprenoid biosynthesis, bacteria (M00364)
  C10-C20 isoprenoid biosynthesis, archaea (M00365)
  Histidine biosynthesis, PRPP => histidine (M00026)
  Glyoxylate cycle (M00012)
  Pantothenate biosynthesis, valine/L-aspartate => pantothenate (M00119)
  Threonine biosynthesis, aspartate => homoserine => threonine (M00018)
  C5 isoprenoid biosynthesis, non-mevalonate pathway (M00096)
  Leucine biosynthesis, 2-oxoisovalerate => 2-oxoisocaproate (M00432)
  dTDP-L-Rha biosynthesis, Glc-1P => dTDP-L-Rha (M00793)
  Ornithine-ammonia cycle (M00978)
